Mergem of CHO translated to metanetx (mergem v1.1.0) (natJimenez/eukaryo_methods): Reactions with no subsystem (part 13 of 24)
Organism: an organism or community that the file does not name
1635 reactions and 3137 genes.

reaction | equation | compartment | EC | gene rule | PMID
(continued) gp_EGW__ZERO____SEVEN____FOUR____FOUR____EIGHT______FOUR____SIX______ONE__ or gp_EGW__ZERO____TWO____TWO____ZERO____FIVE______FOUR____SIX______ONE__ or gp_EGW__ZERO____SEVEN____ZERO____ONE____THREE______FOUR____SIX______ONE__ or gp_EGW__ONE____FOUR____ZERO____EIGHT____ONE______FOUR____SIX______ONE__ or gp_EGV__NINE____ONE____NINE____SEVEN____FIVE______FOUR____SIX______ONE__ or gp_EGV__NINE____FIVE____THREE____ONE____SEVEN______FOUR____SIX______ONE__ or gp_EGW__ZERO____EIGHT____ZERO____FOUR____THREE______FOUR____SIX______ONE__ or gp_EGW__ONE____THREE____SEVEN____SIX____TWO______FOUR____SIX______ONE__ or gp_EGW__ONE____TWO____TWO____ONE____ONE______FOUR____SIX______ONE__ or gp_EGW__ZERO____ONE____FIVE____ZERO____TWO______FOUR____SIX______ONE__ or gp_EGV__NINE____SEVEN____ONE____FIVE____FIVE______FOUR____SIX______ONE__ or gp_EGW__ONE____ZERO____EIGHT____SIX____SIX______FOUR____SIX______ONE__ or gp_EGW__ZERO____ZERO____TWO____TWO____ZERO______FOUR____SIX______ONE__ or gp_EGW__ZERO____NINE____FOUR____THREE____SIX______FOUR____SIX______ONE__ or gp_EGW__ZERO____FIVE____FOUR____TWO____FOUR______FOUR____SIX______ONE__ or gp_EGW__ZERO____ONE____FOUR____NINE____FOUR______FOUR____SIX______ONE__ or gp_EGW__ONE____TWO____SEVEN____EIGHT____ONE______FOUR____SIX______ONE__ or gp_EGV__NINE____SEVEN____EIGHT____EIGHT____THREE______FOUR____SIX______ONE__ or gp_EGW__ZERO____EIGHT____SEVEN____FOUR____NINE______FOUR____SIX______ONE__ or gp_EGV__NINE____EIGHT____THREE____SIX____TWO______FOUR____SIX______ONE__ or gp_EGV__NINE____TWO____SIX____NINE____SIX______FOUR____SIX______ONE__ or gp_EGV__NINE____SIX____SIX____FIVE____ZERO______FOUR____SIX______ONE__ or gp_EGW__ZERO____FOUR____NINE____NINE____SEVEN______FOUR____SIX______ONE__ or gp_EGV__NINE____SIX____THREE____THREE____ZERO______FOUR____SIX______ONE__ or gp_EGW__ZERO____EIGHT____FIVE____TWO____TWO______FOUR____SIX______ONE__ or gp_EGW__ONE____TWO____SEVEN____TWO____THREE______FOUR____SIX______ONE__ or gp_EGW__ZERO____FIVE____SEVEN____ZERO____SEVEN______FOUR____SIX______ONE__ or gp_EGW__ZERO____ZERO____TWO____NINE____SEVEN______FOUR____SIX______ONE__ or gp_EGV__NINE____FIVE____ZERO____ONE____FIVE______FOUR____SIX______ONE__ or gp_EGW__ZERO____NINE____SEVEN____FIVE____SEVEN______FOUR____SIX______ONE__ or gp_EGW__ZERO____SIX____NINE____FOUR____ZERO______FOUR____SIX______ONE__ or gp_EGV__NINE____FOUR____EIGHT____FIVE____EIGHT______FOUR____SIX______ONE__ or gp_EGW__ONE____TWO____THREE____EIGHT____FOUR______FOUR____SIX______ONE__ or gp_EGW__ONE____TWO____ZERO____FIVE____FIVE______FOUR____SIX______ONE__ or gp_EGW__ZERO____SEVEN____SIX____FOUR____FIVE______FOUR____SIX______ONE__ or gp_EGW__ZERO____ZERO____NINE____FOUR____FIVE______FOUR____SIX______ONE__ or gp_EGW__ZERO____FIVE____SEVEN____TWO____SEVEN______FOUR____SIX______ONE__ or gp_EGW__ZERO____SEVEN____ONE____FOUR____THREE______FOUR____SIX______ONE__ or gp_EGW__ONE____ZERO____TWO____THREE____FIVE______FOUR____SIX______ONE__ or gp_EGV__NINE____ONE____EIGHT____THREE____SIX______FOUR____SIX______ONE__ or gp_EGW__ZERO____SEVEN____ONE____ZERO____ZERO______FOUR____SIX______ONE__ or gp_EGW__ONE____TWO____TWO____SIX____SEVEN______FOUR____SIX______ONE__ or gp_EGW__ZERO____ONE____FOUR____THREE____FOUR______FOUR____SIX______ONE__ or gp_EGV__NINE____FIVE____ZERO____EIGHT____THREE______FOUR____SIX______ONE__ or gp_EGW__ZERO____SEVEN____SIX____FIVE____SEVEN______FOUR____SIX______ONE__ or gp_EGW__ZERO____SEVEN____FIVE____SIX____ONE______FOUR____SIX______ONE__ or gp_EGW__ONE____ZERO____THREE____NINE____NINE______FOUR____SIX______ONE__ or gp_EGV__NINE____SIX____TWO____EIGHT____EIGHT______FOUR____SIX______ONE__ or gp_EGV__NINE____NINE____THREE____FOUR____EIGHT______FOUR____SIX______ONE__ or gp_EGW__ZERO____ONE____NINE____EIGHT____FOUR______FOUR____SIX______ONE__ or gp_EGV__NINE____ONE____SEVEN____SEVEN____THREE______FOUR____SIX______ONE__ or gp_EGW__ZERO____TWO____SIX____EIGHT____ZERO______FOUR____SIX______ONE__ or gp_EGV__NINE____EIGHT____ONE____SIX____THREE______FOUR____SIX______ONE__ or gp_EGW__ZERO____NINE____TWO____SEVEN____ZERO______FOUR____SIX______ONE__ or gp_EGV__NINE____FIVE____ONE____SIX____TWO______FOUR____SIX______ONE__ or gp_EGW__ONE____FOUR____THREE____FOUR____FIVE______FOUR____SIX______ONE__ or gp_EGW__ZERO____SIX____FIVE____NINE____SIX______FOUR____SIX______ONE__ or gp_EGW__ONE____TWO____THREE____EIGHT____TWO______FOUR____SIX______ONE__ or gp_EGV__NINE____TWO____EIGHT____NINE____TWO______FOUR____SIX______ONE__ or gp_EGW__ONE____FOUR____EIGHT____ONE____ONE______FOUR____SIX______ONE__ or gp_EGV__NINE____FIVE____FIVE____NINE____THREE______FOUR____SIX______ONE__ or gp_EGV__NINE____SIX____NINE____FOUR____FOUR______FOUR____SIX______ONE__ or gp_EGV__NINE____NINE____EIGHT____SIX____TWO______FOUR____SIX______ONE__ or gp_EGW__ONE____ONE____EIGHT____TWO____ONE______FOUR____SIX______ONE__ or gp_EGW__ZERO____ONE____SEVEN____SIX____FIVE______FOUR____SIX______ONE__ or gp_EGV__NINE____FIVE____SIX____TWO____SEVEN______FOUR____SIX______ONE__ or gp_EGV__NINE____EIGHT____SIX____SIX____ONE______FOUR____SIX______ONE__ or gp_EGW__ZERO____EIGHT____EIGHT____EIGHT____SEVEN______FOUR____SIX______ONE__ or gp_EGW__ZERO____FIVE____EIGHT____EIGHT____ONE______FOUR____SIX______ONE__ or gp_EGV__NINE____EIGHT____ZERO____ONE____FIVE______FOUR____SIX______ONE__ or gp_EGW__ZERO____EIGHT____SIX____FOUR____ONE______FOUR____SIX______ONE__ or gp_EGW__ZERO____FOUR____ONE____SIX____NINE______FOUR____SIX______ONE__ or gp_EGW__ZERO____FOUR____FIVE____ZERO____EIGHT______FOUR____SIX______ONE__ or gp_EGV__NINE____SIX____NINE____FOUR____FIVE______FOUR____SIX______ONE__ or gp_EGW__ZERO____SEVEN____ONE____FIVE____FIVE______FOUR____SIX______ONE__ or gp_EGW__ONE____ONE____ZERO____EIGHT____THREE______FOUR____SIX______ONE__ or gp_EGW__ONE____ONE____FIVE____SEVEN____FIVE______FOUR____SIX______ONE__ or gp_EGV__NINE____FIVE____ONE____ZERO____FIVE______FOUR____SIX______ONE__ or gp_EGW__ZERO____FOUR____TWO____ONE____FOUR______FOUR____SIX______ONE__ or gp_EGV__NINE____SIX____FIVE____EIGHT____FOUR______FOUR____SIX______ONE__ or gp_EGW__ONE____ONE____TWO____FIVE____FOUR______FOUR____SIX______ONE__ or gp_EGW__ZERO____THREE____FIVE____TWO____NINE______FOUR____SIX______ONE__ or gp_EGW__ONE____ZERO____SEVEN____THREE____EIGHT______FOUR____SIX______ONE__ or gp_EGW__ZERO____EIGHT____TWO____SEVEN____SIX______FOUR____SIX______ONE__ or gp_EGW__ZERO____FIVE____EIGHT____SEVEN____NINE______FOUR____SIX______ONE__ or gp_EGV__NINE____SEVEN____EIGHT____SIX____ONE______FOUR____SIX______ONE__ or gp_EGV__NINE____EIGHT____THREE____NINE____EIGHT______FOUR____SIX______ONE__ or gp_EGV__NINE____EIGHT____THREE____THREE____NINE______FOUR____SIX______ONE__ or gp_EGW__ONE____ZERO____FOUR____ZERO____FIVE______FOUR____SIX______ONE__ or gp_EGW__ZERO____ZERO____THREE____THREE____NINE______FOUR____SIX______ONE__ or gp_EGW__ONE____FIVE____THREE____ZERO____FIVE______FOUR____SIX______ONE__ or gp_EGW__ZERO____FIVE____SIX____ONE____NINE______FOUR____SIX______ONE__ or gp_EGW__ZERO____TWO____NINE____ZERO____THREE______FOUR____SIX______ONE__ or gp_EGW__ZERO____FOUR____ONE____THREE____NINE______FOUR____SIX______ONE__ or gp_EGV__NINE____NINE____ZERO____FOUR____ONE______FOUR____SIX______ONE__ or gp_EGW__ONE____FIVE____TWO____NINE____SIX______FOUR____SIX______ONE__ or gp_EGV__NINE____FIVE____TWO____SEVEN____SEVEN______FOUR____SIX______ONE__ or gp_EGW__ZERO____SEVEN____ONE____EIGHT____FOUR______FOUR____SIX______ONE__ or gp_EGW__ZERO____EIGHT____FOUR____THREE____FIVE______FOUR____SIX______ONE__ or gp_EGW__ZERO____FIVE____EIGHT____ZERO____TWO______FOUR____SIX______ONE__ or gp_EGV__NINE____NINE____NINE____ONE____SIX______FOUR____SIX______ONE__ or gp_EGW__ZERO____SEVEN____TWO____FIVE____FIVE______FOUR____SIX______ONE__ or gp_EGW__ONE____ONE____FIVE____ZERO____SIX______FOUR____SIX______ONE__ or gp_EGW__ONE____FOUR____ZERO____SIX____TWO______FOUR____SIX______ONE__ or gp_EGW__ZERO____FIVE____SIX____NINE____ONE______FOUR____SIX______ONE__ or gp_EGW__ONE____FOUR____ONE____SEVEN____ONE______FOUR____SIX______ONE__ or gp_EGW__ZERO____EIGHT____NINE____SEVEN____ONE______FOUR____SIX______ONE__ or gp_EGV__NINE____EIGHT____SEVEN____ZERO____FIVE______FOUR____SIX______ONE__ or gp_EGW__ONE____ONE____TWO____ZERO____ZERO______FOUR____SIX______ONE__ or gp_EGW__ZERO____FOUR____SIX____THREE____ZERO______FOUR____SIX______ONE__ or gp_EGW__ONE____FOUR____FOUR____ONE____ZERO______FOUR____SIX______ONE__ or gp_EGW__ONE____FOUR____ZERO____ONE____SEVEN______FOUR____SIX______ONE__ or gp_EGV__NINE____FIVE____FIVE____SIX____FOUR______FOUR____SIX______ONE__ or gp_EGW__ZERO____ZERO____SIX____SEVEN____SEVEN______FOUR____SIX______ONE__ or gp_EGV__NINE____TWO____NINE____EIGHT____TWO______FOUR____SIX______ONE__ or gp_EGW__ZERO____NINE____FOUR____SIX____FIVE______FOUR____SIX______ONE__ or gp_EGW__ONE____ZERO____EIGHT____SIX____NINE______FOUR____SIX______ONE__ or gp_EGW__ZERO____ZERO____ONE____FOUR____SIX______FOUR____SIX______ONE__ or gp_EGW__ZERO____EIGHT____FIVE____THREE____SEVEN______FOUR____SIX______ONE__ or gp_EGW__ONE____FOUR____FIVE____FOUR____FOUR______FOUR____SIX______ONE__ or gp_EGW__ZERO____ZERO____FIVE____SIX____FIVE______FOUR____SIX______ONE__ or gp_EGW__ZERO____NINE____TWO____TWO____NINE______FOUR____SIX______ONE__ or gp_EGW__ONE____ZERO____ZERO____ONE____EIGHT______FOUR____SIX______ONE__ or gp_EGV__NINE____ONE____TWO____FIVE____EIGHT______FOUR____SIX______ONE__ or gp_EGV__NINE____SEVEN____THREE____NINE____THREE______FOUR____SIX______ONE__ or gp_EGW__ZERO____SEVEN____FIVE____NINE____EIGHT______FOUR____SIX______ONE__ or gp_EGW__ZERO____ZERO____ONE____FOUR____ZERO______FOUR____SIX______ONE__ or gp_EGV__NINE____ONE____FOUR____SEVEN____SIX______FOUR____SIX______ONE__ or gp_EGW__ZERO____FOUR____TWO____SEVEN____EIGHT______FOUR____SIX______ONE__ or gp_EGW__ZERO____SEVEN____FIVE____FIVE____ZERO______FOUR____SIX______ONE__ or gp_EGW__ZERO____SEVEN____SEVEN____THREE____ONE______FOUR____SIX______ONE__ or gp_EGW__ZERO____SIX____SIX____ONE____FOUR______FOUR____SIX______ONE__ or gp_EGW__ZERO____SIX____SEVEN____NINE____ZERO______FOUR____SIX______ONE__ or gp_EGW__ZERO____NINE____ZERO____ONE____SEVEN______FOUR____SIX______ONE__ or gp_EGW__ZERO____EIGHT____FOUR____NINE____SEVEN______FOUR____SIX______ONE__ or gp_EGW__ZERO____ZERO____TWO____THREE____ONE______FOUR____SIX______ONE__ or gp_EGV__NINE____FIVE____SIX____SIX____NINE______FOUR____SIX______ONE__ or gp_EGV__NINE____FOUR____SEVEN____NINE____ONE______FOUR____SIX______ONE__ or gp_EGW__ZERO____TWO____FIVE____FOUR____THREE______FOUR____SIX______ONE__ or gp_EGW__ZERO____TWO____NINE____ZERO____FIVE______FOUR____SIX______ONE__ or gp_EGW__ZERO____THREE____THREE____SEVEN____TWO______FOUR____SIX______ONE__ or gp_EGW__ZERO____ZERO____SIX____SEVEN____SIX______FOUR____SIX______ONE__ or gp_EGW__ZERO____EIGHT____EIGHT____THREE____SIX______FOUR____SIX______ONE__ or gp_EGV__NINE____SIX____TWO____FOUR____SEVEN______FOUR____SIX______ONE__ or gp_EGV__NINE____THREE____EIGHT____SEVEN____SEVEN______FOUR____SIX______ONE__ or gp_EGW__ZERO____NINE____EIGHT____EIGHT____THREE______FOUR____SIX______ONE__ or gp_EGW__ONE____ZERO____SIX____ONE____NINE______FOUR____SIX______ONE__ or gp_EGW__ONE____THREE____ONE____ZERO____SIX______FOUR____SIX______ONE__ or gp_EGW__ONE____ONE____SIX____TWO____ONE______FOUR____SIX______ONE__ or gp_EGV__NINE____EIGHT____NINE____SEVEN____FIVE______FOUR____SIX______ONE__ or gp_EGW__ONE____ZERO____ONE____EIGHT____TWO______FOUR____SIX______ONE__ or gp_EGW__ZERO____FOUR____FIVE____FOUR____ONE______FOUR____SIX______ONE__ or gp_EGV__NINE____THREE____SIX____TWO____SIX______FOUR____SIX______ONE__ or gp_EGV__NINE____FIVE____EIGHT____THREE____ONE______FOUR____SIX______ONE__ or gp_EGW__ZERO____SIX____NINE____NINE____TWO______FOUR____SIX______ONE__ or gp_EGW__ZERO____SIX____EIGHT____FOUR____TWO______FOUR____SIX______ONE__ or gp_EGV__NINE____FIVE____SEVEN____EIGHT____EIGHT______FOUR____SIX______ONE__ or gp_EGW__ZERO____FIVE____SEVEN____NINE____SEVEN______FOUR____SIX______ONE__ or gp_EGW__ONE____FOUR____FIVE____SEVEN____ZERO______FOUR____SIX______ONE__ or gp_EGV__NINE____FOUR____FOUR____FIVE____FIVE______FOUR____SIX______ONE__ or gp_EGV__NINE____SEVEN____ZERO____SIX____ZERO______FOUR____SIX______ONE__ or gp_EGW__ONE____TWO____SIX____EIGHT____EIGHT______FOUR____SIX______ONE__ or gp_EGV__NINE____NINE____FOUR____EIGHT____NINE______FOUR____SIX______ONE__ or gp_EGV__NINE____THREE____ONE____TWO____TWO______FOUR____SIX______ONE__ or gp_EGW__ZERO____THREE____SEVEN____ZERO____SEVEN______FOUR____SIX______ONE__ or gp_EGW__ZERO____SEVEN____SIX____FOUR____SIX______FOUR____SIX______ONE__ or gp_EGW__ONE____FOUR____ONE____FIVE____ONE______FOUR____SIX______ONE__ or gp_EGW__ZERO____EIGHT____ONE____NINE____SEVEN______FOUR____SIX______ONE__ or gp_EGW__ZERO____THREE____FIVE____THREE____ZERO______FOUR____SIX______ONE__ or gp_EGV__NINE____FIVE____TWO____NINE____SEVEN______FOUR____SIX______ONE__ or gp_EGW__ZERO____SIX____SIX____FOUR____SEVEN______FOUR____SIX______ONE__ or gp_EGW__ONE____ZERO____FOUR____ONE____FOUR______FOUR____SIX______ONE__ or gp_EGW__ZERO____ONE____TWO____TWO____SEVEN______FOUR____SIX______ONE__ or gp_EGV__NINE____FOUR____EIGHT____EIGHT____EIGHT______FOUR____SIX______ONE__ or gp_EGV__NINE____EIGHT____NINE____ZERO____SEVEN______FOUR____SIX______ONE__ or gp_EGW__ONE____ONE____FOUR____EIGHT____SIX______FOUR____SIX______ONE__ or gp_EGV__NINE____EIGHT____ONE____TWO____SIX______FOUR____SIX______ONE__ or gp_EGW__ZERO____FIVE____THREE____FOUR____THREE______FOUR____SIX______ONE__ or gp_EGV__NINE____NINE____NINE____SIX____ONE______FOUR____SIX______ONE__ or gp_EGW__ONE____THREE____FOUR____ZERO____EIGHT______FOUR____SIX______ONE__ or gp_EGV__NINE____SEVEN____SEVEN____SIX____TWO______FOUR____SIX______ONE__ or gp_EGW__ZERO____FOUR____SIX____FIVE____FIVE______FOUR____SIX______ONE__ or gp_EGW__ONE____TWO____EIGHT____EIGHT____SEVEN______FOUR____SIX______ONE__ or gp_EGW__ONE____THREE____SEVEN____SEVEN____THREE______FOUR____SIX______ONE__ or gp_EGW__ZERO____THREE____ZERO____SIX____TWO______FOUR____SIX______ONE__ or gp_EGV__NINE____FIVE____NINE____NINE____SIX______FOUR____SIX______ONE__ or gp_EGW__ZERO____NINE____FOUR____SEVEN____ONE______FOUR____SIX______ONE__ or gp_EGV__NINE____ONE____TWO____SEVEN____FOUR______FOUR____SIX______ONE__ or gp_EGW__ONE____FIVE____ZERO____FIVE____SEVEN______FOUR____SIX______ONE__ or gp_EGW__ZERO____THREE____ZERO____ONE____TWO______FOUR____SIX______ONE__ or gp_EGV__NINE____TWO____FIVE____SIX____SIX______FOUR____SIX______ONE__ or gp_EGV__NINE____FOUR____SIX____ONE____THREE______FOUR____SIX______ONE__ or gp_EGW__ZERO____THREE____ZERO____SEVEN____SEVEN______FOUR____SIX______ONE__ or gp_EGW__ZERO____EIGHT____FIVE____TWO____FOUR______FOUR____SIX______ONE__ or gp_EGV__NINE____THREE____EIGHT____ONE____NINE______FOUR____SIX______ONE__ or gp_EGW__ONE____FOUR____SIX____SIX____FOUR______FOUR____SIX______ONE__ or gp_EGW__ONE____ZERO____NINE____EIGHT____ZERO______FOUR____SIX______ONE__ or gp_EGV__NINE____FOUR____SIX____TWO____SIX______FOUR____SIX______ONE__ or gp_EGW__ONE____FOUR____THREE____TWO____NINE______FOUR____SIX______ONE__ or gp_EGV__NINE____THREE____FIVE____ZERO____FIVE______FOUR____SIX______ONE__ or gp_EGV__NINE____NINE____TWO____THREE____EIGHT______FOUR____SIX______ONE__ or gp_EGW__ZERO____SIX____EIGHT____TWO____THREE______FOUR____SIX______ONE__ or gp_EGW__ONE____ZERO____SEVEN____SIX____FOUR______FOUR____SIX______ONE__ or gp_EGV__NINE____FOUR____THREE____SEVEN____TWO______FOUR____SIX______ONE__ or gp_EGW__ONE____ZERO____THREE____THREE____TWO______FOUR____SIX______ONE__ or gp_EGV__NINE____THREE____SEVEN____NINE____ZERO______FOUR____SIX______ONE__ or gp_EGW__ONE____ONE____SEVEN____NINE____THREE______FOUR____SIX______ONE__ or gp_EGV__NINE____THREE____FIVE____NINE____TWO______FOUR____SIX______ONE__ or gp_EGW__ZERO____FIVE____FOUR____NINE____FOUR______FOUR____SIX______ONE__ or gp_EGV__NINE____ONE____SEVEN____EIGHT____EIGHT______FOUR____SIX______ONE__ or gp_EGV__NINE____SEVEN____NINE____TWO____EIGHT______FOUR____SIX______ONE__ or gp_EGW__ZERO____THREE____FOUR____FOUR____ZERO______FOUR____SIX______ONE__ or gp_EGV__NINE____TWO____SIX____NINE____ONE______FOUR____SIX______ONE__ or gp_EGW__ZERO____FOUR____NINE____EIGHT____ZERO______FOUR____SIX______ONE__ or gp_EGW__ZERO____SEVEN____FOUR____NINE____ZERO______FOUR____SIX______ONE__ or gp_EGW__ZERO____ZERO____TWO____EIGHT____ONE______FOUR____SIX______ONE__ or gp_EGV__NINE____FOUR____FOUR____THREE____SEVEN______FOUR____SIX______ONE__ or gp_EGW__ZERO____SEVEN____EIGHT____NINE____ZERO______FOUR____SIX______ONE__ or gp_EGV__NINE____FIVE____FIVE____TWO____SIX______FOUR____SIX______ONE__ or gp_EGV__NINE____FIVE____EIGHT____THREE____NINE______FOUR____SIX______ONE__ or gp_EGW__ONE____ONE____ZERO____SEVEN____FOUR______FOUR____SIX______ONE__ or gp_EGV__NINE____TWO____ONE____FOUR____SEVEN______FOUR____SIX______ONE__ or gp_EGW__ONE____ONE____EIGHT____SEVEN____ZERO______FOUR____SIX______ONE__ or gp_EGW__ONE____ONE____TWO____THREE____NINE______FOUR____SIX______ONE__ or gp_EGW__ZERO____FIVE____SIX____SIX____ONE______FOUR____SIX______ONE__ or gp_EGW__ZERO____FOUR____EIGHT____FOUR____SIX______FOUR____SIX______ONE__ or gp_EGW__ONE____ZERO____ZERO____ONE____NINE______FOUR____SIX______ONE__ or gp_EGW__ONE____ZERO____ONE____ZERO____ZERO______FOUR____SIX______ONE__ or gp_EGV__NINE____FIVE____THREE____FIVE____FOUR______FOUR____SIX______ONE__ or gp_EGW__ONE____ZERO____NINE____TWO____THREE______FOUR____SIX______ONE__ or gp_EGV__NINE____FIVE____SIX____TWO____FIVE______FOUR____SIX______ONE__ or gp_EGW__ONE____ZERO____EIGHT____FIVE____EIGHT______FOUR____SIX______ONE__ or gp_EGV__NINE____EIGHT____NINE____EIGHT____SEVEN______FOUR____SIX______ONE__ or gp_EGV__NINE____THREE____EIGHT____TWO____FIVE______FOUR____SIX______ONE__ or gp_EGW__ONE____FOUR____NINE____EIGHT____FOUR______FOUR____SIX______ONE__ or gp_EGW__ONE____FOUR____NINE____FIVE____NINE______FOUR____SIX______ONE__ or gp_EGW__ZERO____THREE____NINE____FOUR____EIGHT______FOUR____SIX______ONE__ or gp_EGV__NINE____SIX____EIGHT____ONE____FIVE______FOUR____SIX______ONE__ or gp_EGW__ZERO____ZERO____TWO____ONE____ONE______FOUR____SIX______ONE__ or gp_EGV__NINE____ONE____THREE____EIGHT____FOUR______FOUR____SIX______ONE__ or gp_EGW__ONE____THREE____ONE____EIGHT____FIVE______FOUR____SIX______ONE__ or gp_EGV__NINE____EIGHT____EIGHT____SIX____TWO______FOUR____SIX______ONE__ or gp_EGW__ONE____FOUR____FIVE____FOUR____NINE______FOUR____SIX______ONE__ or gp_EGW__ZERO____EIGHT____TWO____FOUR____NINE______FOUR____SIX______ONE__ or gp_EGW__ZERO____FOUR____EIGHT____FIVE____ZERO______FOUR____SIX______ONE__ or gp_EGW__ONE____TWO____SEVEN____EIGHT____ZERO______FOUR____SIX______ONE__ or gp_EGW__ZERO____FOUR____TWO____SEVEN____ZERO______FOUR____SIX______ONE__ or gp_EGV__NINE____FOUR____EIGHT____FIVE____SIX______FOUR____SIX______ONE__ or gp_EGV__NINE____THREE____EIGHT____EIGHT____TWO______FOUR____SIX______ONE__ or gp_EGW__ZERO____EIGHT____NINE____ONE____TWO______FOUR____SIX______ONE__ or gp_EGW__ONE____ONE____ONE____NINE____NINE______FOUR____SIX______ONE__ or gp_EGW__ZERO____NINE____SEVEN____SEVEN____SEVEN______FOUR____SIX______ONE__ or gp_EGW__ZERO____NINE____FIVE____ONE____FOUR______FOUR____SIX______ONE__ or gp_EGW__ONE____THREE____THREE____ZERO____SIX______FOUR____SIX______ONE__ or gp_EGW__ZERO____SEVEN____FOUR____FIVE____FOUR______FOUR____SIX______ONE__ or gp_EGW__ZERO____ZERO____ZERO____FOUR____EIGHT______FOUR____SIX______ONE__ or gp_EGW__ZERO____ZERO____SEVEN____FOUR____ONE______FOUR____SIX______ONE__ or gp_EGW__ZERO____THREE____ZERO____SIX____THREE______FOUR____SIX______ONE__ or gp_EGW__ZERO____THREE____ZERO____NINE____TWO______FOUR____SIX______ONE__ or gp_EGW__ONE____ZERO____EIGHT____SIX____SEVEN______FOUR____SIX______ONE__ or gp_EGV__NINE____TWO____ONE____ZERO____FOUR______FOUR____SIX______ONE__ or gp_EGW__ONE____ZERO____TWO____TWO____SIX______FOUR____SIX______ONE__ or gp_EGW__ZERO____SIX____ONE____NINE____ZERO______FOUR____SIX______ONE__ or gp_EGV__NINE____SIX____SEVEN____TWO____NINE______FOUR____SIX______ONE__ or gp_EGW__ONE____FOUR____NINE____FIVE____FOUR______FOUR____SIX______ONE__ or gp_EGW__ZERO____TWO____FOUR____NINE____EIGHT______FOUR____SIX______ONE__ or gp_EGW__ONE____THREE____FIVE____ONE____THREE______FOUR____SIX______ONE__ or gp_EGW__ZERO____TWO____ONE____TWO____THREE______FOUR____SIX______ONE__ or gp_EGV__NINE____NINE____ZERO____EIGHT____TWO______FOUR____SIX______ONE__ or gp_EGV__NINE____SEVEN____THREE____NINE____FOUR______FOUR____SIX______ONE__ or gp_EGW__ZERO____NINE____ZERO____NINE____ZERO______FOUR____SIX______ONE__ or gp_EGV__NINE____EIGHT____NINE____THREE____SEVEN______FOUR____SIX______ONE__ or gp_EGW__ZERO____TWO____ONE____NINE____NINE______FOUR____SIX______ONE__ or gp_EGW__ZERO____EIGHT____ZERO____FOUR____FOUR______FOUR____SIX______ONE__ or gp_EGV__NINE____EIGHT____ONE____SEVEN____SEVEN______FOUR____SIX______ONE__ or gp_EGV__NINE____FIVE____SEVEN____FIVE____ONE______FOUR____SIX______ONE__ or gp_EGW__ONE____TWO____NINE____ONE____FOUR______FOUR____SIX______ONE__ or gp_EGW__ZERO____FIVE____FIVE____THREE____ZERO______FOUR____SIX______ONE__ or gp_EGW__ZERO____EIGHT____NINE____ONE____THREE______FOUR____SIX______ONE__ or gp_EGV__NINE____FIVE____NINE____ONE____EIGHT______FOUR____SIX______ONE__ or gp_EGW__ONE____ZERO____FOUR____FOUR____TWO______FOUR____SIX______ONE__ or gp_EGW__ZERO____SEVEN____TWO____ZERO____NINE______FOUR____SIX______ONE__ or gp_EGW__ZERO____EIGHT____TWO____SEVEN____FOUR______FOUR____SIX______ONE__ or gp_EGV__NINE____ONE____TWO____SEVEN____NINE______FOUR____SIX______ONE__ or gp_EGW__ONE____FOUR____SIX____ONE____ZERO______FOUR____SIX______ONE__ or gp_EGV__NINE____ONE____FOUR____EIGHT____THREE______FOUR____SIX______ONE__ or gp_EGW__ONE____FOUR____ONE____SEVEN____ZERO______FOUR____SIX______ONE__ or gp_EGV__NINE____THREE____ONE____FIVE____FOUR______FOUR____SIX______ONE__ or gp_EGV__NINE____NINE____FOUR____EIGHT____ONE______FOUR____SIX______ONE__ or gp_EGV__NINE____THREE____EIGHT____EIGHT____ZERO______FOUR____SIX______ONE__ or gp_EGV__NINE____TWO____THREE____SEVEN____NINE______FOUR____SIX______ONE__ or gp_EGW__ZERO____SIX____SIX____ONE____SIX______FOUR____SIX______ONE__ or gp_EGW__ZERO____FOUR____SIX____TWO____EIGHT______FOUR____SIX______ONE__ or gp_EGW__ONE____THREE____THREE____NINE____EIGHT______FOUR____SIX______ONE__ or gp_EGW__ONE____TWO____THREE____NINE____FIVE______FOUR____SIX______ONE__ or gp_EGW__ZERO____TWO____SEVEN____SIX____SIX______FOUR____SIX______ONE__ or gp_EGW__ZERO____EIGHT____ONE____ZERO____NINE______FOUR____SIX______ONE__ or gp_EGV__NINE____FIVE____SEVEN____TWO____NINE______FOUR____SIX______ONE__ or gp_EGW__ZERO____SEVEN____ZERO____ZERO____THREE______FOUR____SIX______ONE__ or gp_EGW__ONE____ZERO____ZERO____ONE____FIVE______FOUR____SIX______ONE__ or gp_EGW__ZERO____SIX____ZERO____SIX____SIX______FOUR____SIX______ONE__ or gp_EGW__ZERO____THREE____FIVE____NINE____SEVEN______FOUR____SIX______ONE__ or gp_EGW__ZERO____TWO____ZERO____SEVEN____EIGHT______FOUR____SIX______ONE__ or gp_EGV__NINE____FIVE____SIX____EIGHT____FIVE______FOUR____SIX______ONE__ or gp_EGV__NINE____THREE____EIGHT____THREE____FIVE______FOUR____SIX______ONE__ or gp_EGV__NINE____SIX____EIGHT____SEVEN____FIVE______FOUR____SIX______ONE__ or gp_EGV__NINE____THREE____FIVE____ZERO____SEVEN______FOUR____SIX______ONE__ or gp_EGV__NINE____SIX____EIGHT____SEVEN____FOUR______FOUR____SIX______ONE__ or gp_EGW__ZERO____SIX____TWO____SEVEN____SEVEN______FOUR____SIX______ONE__ or gp_EGW__ZERO____ZERO____NINE____THREE____FOUR______FOUR____SIX______ONE__ or gp_EGV__NINE____NINE____EIGHT____FOUR____FIVE______FOUR____SIX______ONE__ or gp_EGW__ZERO____THREE____ONE____THREE____FIVE______FOUR____SIX______ONE__ or gp_EGW__ZERO____SIX____EIGHT____THREE____ONE______FOUR____SIX______ONE__ or gp_EGW__ZERO____THREE____ONE____ZERO____NINE______FOUR____SIX______ONE__ or gp_EGV__NINE____TWO____THREE____EIGHT____FOUR______FOUR____SIX______ONE__ or gp_EGW__ONE____FOUR____ZERO____ONE____ZERO______FOUR____SIX______ONE__ or gp_EGW__ONE____ZERO____TWO____SIX____NINE______FOUR____SIX______ONE__ or gp_EGW__ZERO____EIGHT____ZERO____THREE____SEVEN______FOUR____SIX______ONE__ or gp_EGW__ZERO____TWO____TWO____EIGHT____SIX______FOUR____SIX______ONE__ or gp_EGW__ZERO____NINE____TWO____TWO____EIGHT______FOUR____SIX______ONE__ or gp_EGV__NINE____THREE____SEVEN____EIGHT____FIVE______FOUR____SIX______ONE__ or gp_EGW__ZERO____THREE____FIVE____ONE____FIVE______FOUR____SIX______ONE__ or gp_EGW__ONE____TWO____FIVE____TWO____TWO______FOUR____SIX______ONE__ or gp_EGV__NINE____SEVEN____FIVE____TWO____THREE______FOUR____SIX______ONE__ or gp_EGW__ONE____THREE____EIGHT____SIX____FIVE______FOUR____SIX______ONE__ or gp_EGW__ONE____TWO____EIGHT____FOUR____FIVE______FOUR____SIX______ONE__ or gp_EGV__NINE____ONE____NINE____ONE____FOUR______FOUR____SIX______ONE__ or gp_EGV__NINE____THREE____TWO____ZERO____SIX______FOUR____SIX______ONE__ or gp_EGW__ZERO____TWO____NINE____SIX____THREE______FOUR____SIX______ONE__ or gp_EGW__ZERO____SEVEN____EIGHT____FIVE____EIGHT______FOUR____SIX______ONE__ or gp_EGW__ZERO____ONE____SEVEN____FIVE____NINE______FOUR____SIX______ONE__ or gp_EGV__NINE____SEVEN____TWO____FOUR____NINE______FOUR____SIX______ONE__ or gp_EGV__NINE____TWO____ONE____FIVE____SIX______FOUR____SIX______ONE__ or gp_EGV__NINE____NINE____SEVEN____FIVE____THREE______FOUR____SIX______ONE__ or gp_EGV__NINE____ONE____EIGHT____SIX____ZERO______FOUR____SIX______ONE__ or gp_EGW__ZERO____EIGHT____SIX____THREE____ONE______FOUR____SIX______ONE__ or gp_EGW__ZERO____THREE____ZERO____ZERO____NINE______FOUR____SIX______ONE__ or gp_EGW__ZERO____THREE____ZERO____ZERO____THREE______FOUR____SIX______ONE__ or gp_EGW__ONE____FIVE____TWO____FIVE____FOUR______FOUR____SIX______ONE__ or gp_EGW__ZERO____TWO____FOUR____THREE____ONE______FOUR____SIX______ONE__ or gp_EGV__NINE____FOUR____EIGHT____EIGHT____SEVEN______FOUR____SIX______ONE__ or gp_EGW__ONE____ZERO____FOUR____SEVEN____TWO______FOUR____SIX______ONE__ or gp_EGV__NINE____ONE____TWO____TWO____ZERO______FOUR____SIX______ONE__ or gp_EGW__ZERO____TWO____FIVE____ONE____FIVE______FOUR____SIX______ONE__ or gp_EGW__ZERO____ONE____ONE____EIGHT____FIVE______FOUR____SIX______ONE__ or gp_EGV__NINE____SIX____TWO____TWO____THREE______FOUR____SIX______ONE__ or gp_EGW__ZERO____SIX____ZERO____FOUR____SEVEN______FOUR____SIX______ONE__ or gp_EGW__ZERO____EIGHT____THREE____TWO____SIX______FOUR____SIX______ONE__ or gp_EGW__ZERO____EIGHT____SEVEN____FIVE____ONE______FOUR____SIX______ONE__ or gp_EGW__ZERO____NINE____SEVEN____FOUR____NINE______FOUR____SIX______ONE__ or gp_EGV__NINE____SIX____ONE____SEVEN____FOUR______FOUR____SIX______ONE__ or gp_EGW__ONE____ZERO____SEVEN____ONE____ZERO______FOUR____SIX______ONE__ or gp_EGW__ZERO____TWO____ONE____SEVEN____TWO______FOUR____SIX______ONE__ or gp_EGW__ONE____FOUR____SIX____EIGHT____FIVE______FOUR____SIX______ONE__ or gp_EGV__NINE____THREE____SEVEN____EIGHT____NINE______FOUR____SIX______ONE__ or gp_EGW__ZERO____FOUR____TWO____SIX____TWO______FOUR____SIX______ONE__ or gp_EGW__ONE____TWO____NINE____NINE____TWO______FOUR____SIX______ONE__ or gp_EGV__NINE____TWO____ZERO____FOUR____SEVEN______FOUR____SIX______ONE__ or gp_EGW__ONE____ZERO____TWO____THREE____SIX______FOUR____SIX______ONE__ or gp_EGW__ZERO____TWO____TWO____FIVE____NINE______FOUR____SIX______ONE__ or gp_EGW__ZERO____FOUR____SEVEN____ONE____ONE______FOUR____SIX______ONE__ or gp_EGV__NINE____FOUR____ONE____NINE____EIGHT______FOUR____SIX______ONE__ or gp_EGV__NINE____NINE____THREE____ONE____SIX______FOUR____SIX______ONE__ or gp_EGW__ZERO____FIVE____EIGHT____SEVEN____ZERO______FOUR____SIX______ONE__ or gp_EGW__ZERO____ONE____TWO____ZERO____FOUR______FOUR____SIX______ONE__ or gp_EGV__NINE____FIVE____ONE____SEVEN____SIX______FOUR____SIX______ONE__ or gp_EGV__NINE____SIX____ONE____SEVEN____EIGHT______FOUR____SIX______ONE__ or gp_EGV__NINE____FIVE____SIX____FIVE____SEVEN______FOUR____SIX______ONE__ or gp_EGW__ONE____TWO____TWO____ZERO____THREE______FOUR____SIX______ONE__ or gp_EGW__ZERO____ZERO____SEVEN____EIGHT____THREE______FOUR____SIX______ONE__ or gp_EGW__ZERO____SEVEN____FOUR____SIX____EIGHT______FOUR____SIX______ONE__ or gp_EGV__NINE____ONE____THREE____THREE____FIVE______FOUR____SIX______ONE__ or gp_EGW__ZERO____EIGHT____FIVE____TWO____THREE______FOUR____SIX______ONE__ or gp_EGV__NINE____FOUR____FOUR____FIVE____SIX______FOUR____SIX______ONE__ or gp_EGV__NINE____TWO____THREE____EIGHT____SIX______FOUR____SIX______ONE__ or gp_EGV__NINE____FOUR____EIGHT____EIGHT____ZERO______FOUR____SIX______ONE__ or gp_EGW__ZERO____FIVE____ONE____EIGHT____THREE______FOUR____SIX______ONE__ or gp_EGW__ZERO____EIGHT____ONE____FIVE____NINE______FOUR____SIX______ONE__ or gp_EGV__NINE____EIGHT____SEVEN____ONE____SIX______FOUR____SIX______ONE__ or gp_EGV__NINE____ONE____TWO____EIGHT____ZERO______FOUR____SIX______ONE__ or gp_EGW__ZERO____TWO____FOUR____THREE____FOUR______FOUR____SIX______ONE__ or gp_EGW__ONE____THREE____ZERO____FOUR____SIX______FOUR____SIX______ONE__ or gp_EGW__ONE____ZERO____ZERO____SEVEN____FOUR______FOUR____SIX______ONE__ or gp_EGV__NINE____NINE____EIGHT____FOUR____FOUR______FOUR____SIX______ONE__ or gp_EGW__ZERO____SEVEN____TWO____ZERO____EIGHT______FOUR____SIX______ONE__ or gp_EGW__ONE____FOUR____ONE____EIGHT____THREE______FOUR____SIX______ONE__ or gp_EGV__NINE____THREE____SIX____TWO____ZERO______FOUR____SIX______ONE__ or gp_EGW__ZERO____ZERO____SEVEN____FIVE____SIX______FOUR____SIX______ONE__ or gp_EGW__ZERO____THREE____THREE____FOUR____ZERO______FOUR____SIX______ONE__ or gp_EGW__ZERO____ZERO____SIX____EIGHT____EIGHT______FOUR____SIX______ONE__ or gp_EGW__ZERO____FIVE____FOUR____ZERO____SEVEN______FOUR____SIX______ONE__ or gp_EGW__ONE____FOUR____THREE____THREE____ZERO______FOUR____SIX______ONE__ or gp_EGW__ZERO____THREE____ZERO____THREE____ONE______FOUR____SIX______ONE__ or gp_EGW__ONE____ZERO____ZERO____TWO____TWO______FOUR____SIX______ONE__ or gp_EGW__ONE____TWO____TWO____EIGHT____TWO______FOUR____SIX______ONE__ or
(continued) gp_EGW__ZERO____TWO____TWO____SIX____ZERO______FOUR____SIX______ONE__ or gp_EGV__NINE____TWO____THREE____FOUR____FOUR______FOUR____SIX______ONE__ or gp_EGW__ONE____TWO____NINE____ONE____FIVE______FOUR____SIX______ONE__ or gp_EGV__NINE____TWO____ZERO____NINE____NINE______FOUR____SIX______ONE__ | -
MNXR123151: purine-specific mismatch base pair DNA N-glycosylase | DNA with adenine:7,8-dihydro-8-oxoguanine mismatch + H2O → a DNA containing an apurinic/apyrimidinic site + adenine | cytosol | - | gp_EGV__NINE____FOUR____FIVE____NINE____EIGHT______FOUR____SIX______ONE__ or gp_EGV__NINE____TWO____FOUR____ZERO____FOUR______FOUR____SIX______ONE__ | -